Vibrio_vulnificus_YJ016_SEED_model (yw595/SEED): Threonine and Homoserine Biosynthesis
Organism: Vibrio vulnificus YJ016
4 reactions and 7 genes.

- NAD + L-Homoserine ⇌ NADH + H+ + L-Aspartate4-semialdehyde in the cytosol. L-Homoserine:NAD+ oxidoreductase (EC 1.1.1.3), encoded by (peg.3073) or (peg.5087).
- H2O + O-Phospho-L-homoserine → Phosphate + H+ + L-Threonine in the cytosol. O-Phospho-L-homoserine phospho-lyase (adding water) (EC 4.2.99.2), encoded by peg.720.
- ATP + L-Aspartate + H+ ⇌ ADP + 4-Phospho-L-aspartate in the cytosol. ATP:L-aspartate 4-phosphotransferase (EC 2.7.2.4), encoded by (peg.2870) or (peg.3026) or (peg.3073) or (peg.5087).
- NADPH + 4-Phospho-L-aspartate → NADP + Phosphate + L-Aspartate4-semialdehyde in the cytosol. L-Aspartate-4-semialdehyde:NADP+ oxidoreductase (phosphorylating) (EC 1.2.1.11), encoded by (peg.2495) or (peg.5492).